Oxidative phosphorylation - Streptococcus pyogenes HSC5 (serotype M14)
KEGG pathway spyh00190
Organism: Streptococcus pyogenes HSC5 (serotype M14) (Prokaryotes > Bacteria > Bacilli > Streptococcus)
The steps and any description are KEGG's general ones. This genome's genes are matched to them by orthology.
Only part of this genome's gene assignments is listed here.
Class: Metabolism > Energy metabolism

Genes:
  L897_00875: V/A-type H+/Na+-transporting ATPase subunit G/H [K02107]
  L897_03060: F-type H+-transporting ATPase subunit a [K02108]
  L897_03065: F-type H+-transporting ATPase subunit b [K02109]
  L897_03055: F-type H+-transporting ATPase subunit c [K02110]
  L897_03075: F-type H+/Na+-transporting ATPase subunit alpha [K02111; EC 7.1.2.2, 7.2.2.1]
  L897_03085: F-type H+/Na+-transporting ATPase subunit beta [K02112; EC 7.1.2.2, 7.2.2.1]
  L897_03070: F-type H+-transporting ATPase subunit delta [K02113]
  L897_03090: F-type H+-transporting ATPase subunit epsilon [K02114]
  L897_03080: F-type H+-transporting ATPase subunit gamma [K02115]
  L897_00905: V/A-type H+/Na+-transporting ATPase subunit A [K02117; EC 7.1.2.2, 7.2.2.1]
  L897_00910: V/A-type H+/Na+-transporting ATPase subunit B [K02118]
  L897_00895: V/A-type H+/Na+-transporting ATPase subunit C [K02119]
  L897_00915: V/A-type H+/Na+-transporting ATPase subunit D [K02120]
  L897_00890: V/A-type H+/Na+-transporting ATPase subunit E [K02121]
  L897_00900: V/A-type H+/Na+-transporting ATPase subunit F [K02122]
  L897_00880: V/A-type H+/Na+-transporting ATPase subunit I [K02123]
  L897_00885: V/A-type H+/Na+-transporting ATPase subunit K [K02124]
  L897_01735: manganese-dependent inorganic pyrophosphatase [K15986; EC 3.6.1.1]

Modules complete in this genome:
  F-type ATPase, prokaryotes and chloroplasts (M00157)
  V/A-type ATPase, prokaryotes (M00159)
